Pathway: Glutathione metabolism - Streptococcus constellatus subsp. pharyngis C818
KEGG pathway scos00480
Organism: Streptococcus constellatus subsp. pharyngis C818 (Prokaryotes > Bacteria > Bacilli > Streptococcus)
Genes are placed on KEGG's reference pathway by orthology. The organism may not use every step.
Class: Metabolism > Metabolism of other amino acids

Reactions:
- L-Glutamate => gamma-L-Glutamyl-L-cysteine. ATP + L-Glutamate + L-Cysteine <=> ADP + Orthophosphate + gamma-L-Glutamyl-L-cysteine (R00894, EC 6.3.2.2). Catalysed by glutamate---cysteine ligase / glutathione synthase: gshA (SCR2_0141).
- gamma-L-Glutamyl-L-cysteine => Glutathione. ATP + gamma-L-Glutamyl-L-cysteine + Glycine <=> ADP + Orthophosphate + Glutathione (R00497, EC 6.3.2.3). Catalysed by glutamate---cysteine ligase / glutathione synthase: gshA.
- NADPH + Glutathione disulfide => NADP+ + Glutathione. 2 Glutathione + NADP+ <=> Glutathione disulfide + NADPH + H+ (R00115, EC 1.8.1.7). Catalysed by glutathione reductase (NADPH): gor (SCR2_0679).
- Glutathione => Glutathione disulfide. Hydrogen peroxide + 2 Glutathione <=> Glutathione disulfide + 2 H2O (R00274, EC 1.11.1.9). Catalysed by glutathione peroxidase: SCR2_1599.
- Cys-Gly => Glycine + L-Cysteine. Cys-Gly + H2O <=> L-Cysteine + Glycine (R00899, EC 3.4.11.2). Catalysed by aminopeptidase N: pepN (SCR2_0664).
- R-S-Cysteinylglycine => S-Substituted L-cysteine + Glycine. R-S-Cysteinylglycine + H2O <=> S-Substituted L-cysteine + Glycine (R04951, EC 3.4.11.2). Catalysed by aminopeptidase N: pepN.
- NADP+ => NADPH. 6-Phospho-D-gluconate + NADP+ <=> D-Ribulose 5-phosphate + CO2 + NADPH + H+ (R01528, EC 1.1.1.44). Catalysed by 6-phosphogluconate dehydrogenase: gnd (SCR2_1474).
- NADP+ => NADPH. beta-D-Glucose 6-phosphate + NADP+ <=> D-Glucono-1,5-lactone 6-phosphate + NADPH + H+ (R02736, EC 1.1.1.363, 1.1.1.49). Catalysed by glucose-6-phosphate 1-dehydrogenase: zwf (SCR2_1064).
